Pathway: Streptomycin biosynthesis - Neisseria meningitidis FAM18 (serogroup C)
KEGG pathway nmc00521
Organism: Neisseria meningitidis FAM18 (serogroup C) (Prokaryotes > Bacteria > Betaproteobacteria > Neisseria)
Genes are placed on KEGG's reference pathway by orthology. The organism may not use every step.
Class: Metabolism > Biosynthesis of other secondary metabolites

## dTDP-L-Rha biosynthesis, Glc-1P => dTDP-L-Rha (module M00793, complete in this genome)
1. D-Glucose 1-phosphate => dTDP-glucose. dTTP + D-Glucose 1-phosphate <=> Diphosphate + dTDP-glucose (R02328, EC 2.7.7.24). Catalysed by glucose-1-phosphate thymidylyltransferase: rfbA (NMC0046), rfbA2 (NMC0064).
2. dTDP-glucose => dTDP-4-oxo-6-deoxy-D-glucose. dTDP-glucose <=> dTDP-4-oxo-6-deoxy-D-glucose + H2O (R06513, EC 4.2.1.46). Catalysed by dTDP-glucose 4,6-dehydratase: rfbB (NMC0047), rfbB2 (NMC0063).
3. dTDP-4-oxo-6-deoxy-D-glucose <=> dTDP-4-dehydro-beta-L-rhamnose (R06514, EC 5.1.3.13). Catalysed by dTDP-4-dehydrorhamnose 3,5-epimerase: rfbC (NMC0045), rfbC2 (NMC0065).
4. dTDP-4-dehydro-beta-L-rhamnose => dTDP-L-rhamnose. dTDP-L-rhamnose + NADP+ <=> dTDP-4-dehydro-beta-L-rhamnose + NADPH + H+ (R02777, EC 1.1.1.133). Catalysed by dTDP-4-dehydrorhamnose reductase: rfbD (NMC0708).

## Further reactions
  D-Glucose 1-phosphate <=> D-Glucose 6-phosphate (R08639, EC 5.4.2.2). Catalysed by phosphomannomutase / phosphoglucomutase: pgm (NMC0743).
  1D-myo-Inositol 3-phosphate => myo-Inositol. 1D-myo-Inositol 3-phosphate + H2O <=> myo-Inositol + Orthophosphate (R01187, EC 3.1.3.25). Catalysed by myo-inositol-1(or 4)-monophosphatase: NMC1283, NMC1898.
  D-Glucose => D-Glucose 6-phosphate. ATP + D-Glucose <=> ADP + D-Glucose 6-phosphate (R00299, EC 2.7.1.2). Catalysed by glucokinase: glk (NMC1329).

## Modules complete in this genome
  dTDP-L-Rha biosynthesis, Glc-1P => dTDP-L-Rha (M00793)
